One subsystem of iAP1008 (ZenglerLab/AspergillusGEM), a genome-scale metabolic model of an organism or community that the file does not name: 54 reactions and 51 genes.

reaction | equation | compartment | EC | gene rule | PMID
Endo 1 3 beta glucan glucohydrase | H2O + 1 3 beta D Glucan -> D-Glucose | _c | - | APT_8440 | -
Exo 1 3 beta glucan glucohydrase | H2O + 1 3 beta D Glucan -> D-Glucose | _e | - | APT_8440 | -
D arabinose 1 dehydrogenase  NADP | NADP+ + D Arabinose -> H+ + NADPH + D Arabinono 1 4 lactone | _c | 1.1.1.117 | APT_10695 or APT_4149 | -
D arabinono 1 4 lactone oxidase | O2 + D Arabinono 1 4 lactone <-> Hydrogen peroxide + D erythro Ascorbate | _c | 1.1.3.37 | APT_9711 | -
Arabinose reductase | L-Arabinose + H+ + NADPH -> NADP+ + L Arabinitol | _c | 1.1.1.2, 1.1.1.21 | APT_10880 or APT_3497 or APT_3497 or APT_54340 or APT_5652 or APT_6482 or APT_3497 or APT_235 or APT_4149 or APT_10695 or APT_10695 or APT_6446 or APT_5434 or APT_5652 | -
Alpha D glucoside glucohydrase | H2O + D Gal alpha 1 6D Glucose -> D-Galactose + D-Glucose | _c | 3.2.1.20, 3.2.1.22 | APT_5671 or APT_10977 or APT_10977 or APT_5671 or APT_5410 or APT_8373 or APT_10977 or APT_5763 or APT_1177 or APT_9106 or APT_10835 | -
Galactokinase | ATP + D-Galactose -> ADP + Alpha-D-Galactose 1-phosphate + H+ | _c | 2.7.1.6 | APT_7928 | -
Galactose 1 phosphate uridylyltransferase | Alpha-D-Galactose 1-phosphate + H+ + UTP <-> Diphosphate + UDPgalactose | _c | 2.7.7.10, 2.7.7.64 | APT_2360 | -
UDPglucose 4-epimerase | UDPglucose <-> UDPgalactose | _c | 5.1.3.2 | APT_63 or APT_5051 or APT_5399 or APT_3959 or APT_2237 or APT_3959 or APT_10705 or APT_8053 or APT_3959 or APT_2237 or APT_1457 or APT_8117 | -
UDPglucose--hexose-1-phosphate uridylyltransferase | Alpha-D-Galactose 1-phosphate + UDPglucose <-> D-Glucose 1-phosphate + UDPgalactose | _c | 2.7.7.12 | APT_63 or APT_5051 or APT_5399 or APT_3959 or APT_2237 or APT_3959 or APT_10705 or APT_8053 or APT_3959 or APT_2237 or APT_1457 or APT_8117 | -
UTP-glucose-1-phosphate uridylyltransferase (irreversible) | D-Glucose 1-phosphate + H+ + UTP <-> Diphosphate + UDPglucose | _c | 2.7.7.64, 2.7.7.9 | APT_5423 | -
UDPglucose:D-glucose-6-phosphate 1-alpha-D-glucosyltransferase | UDPglucose + alpha-D-glucose 6 phosphate -> H+ + Alpha,alpha'-Trehalose 6-phosphate + UDP | _c | 2.4.1.15 | APT_63 or APT_5051 or APT_5399 or APT_3959 or APT_2237 or APT_3959 or APT_10705 or APT_8053 or APT_3959 or APT_2237 or APT_1457 or APT_8117 | -
UTP---glucose-1-phosphate uridylyltransferase | D-Glucose 1-phosphate + H+ + UTP -> Diphosphate + UDPglucose | _c | - | APT_5423 | -
galactokinase | ATP + D-Galactose -> ADP + Alpha-D-Galactose 1-phosphate + H+ | _c | - | APT_7928 | -
D-Galactose:NADP+ 1-oxidoreductase | D-Galactose + H+ + NADPH <-> NADP+ + Galactitol | _c | 1.1.1.21 | - | -
STACHGALACT | H2O + Stachyose <-> D-Galactose + Raffinose | _c | 3.2.1.22, 3.2.1.26 | - | -
raffinose fructohydrolase | H2O + Raffinose -> Melibiose + beta-D-fructose | _c | - | APT_5956 or APT_5956 | -
ATP:D-fructose 6-phosphotransferase | ATP [_c] + beta-D-fructose [_c] -> ADP [_c] + H+ [_c] + Beta-D-Fructose 6-phosphate [_x] | several | 2.7.1.1, 2.7.1.4 | APT_1238 or APT_10858 or APT_2225 or APT_2225 or APT_565 | -
melibiose galactohydrolase (glc-A), cytosol | H2O + Melibiose -> D-Galactose + alpha-D-glucose | _c | - | APT_8373 or APT_8373 or APT_5763 | -
melibiose galactohydrolase (glc-B), cytosol | H2O + Melibiose -> D-Galactose + beta-D-glucose | _c | - | APT_8373 or APT_8373 or APT_5763 | -
A-galactosidase (melibiose) | H2O + Melibiose -> D-Galactose + D-Glucose | _c | 3.2.1.22 | - | -
raffinose galactohydrolase, cytosol | H2O + Raffinose -> D-Galactose + Sucrose | _c | - | APT_8373 or APT_8373 or APT_5763 | -
1-alpha-D-Galactosyl-myo-inositol:sucrose | Sucrose + 1-alpha-D-Galactosyl-myo-inositol -> Myo-Inositol + Raffinose | _c | 2.4.1.82 | - | -
Raffinose galactohydrolase | H2O + Raffinose -> D-Galactose + Sucrose | _c | 3.2.1, 3.2.1.22 | - | -
Raffinose hydrolyzing enzyme | H2O + Raffinose -> D-Fructose + Melibiose | _c | 3.2.1.26 | - | -
Mannose 1 phosphate guanylyltransferase | GTP + H+ + D-Mannose 1-phosphate -> GDP-D-mannose + Diphosphate | _c | 2.7.7.13 | APT_5671 or APT_10977 or APT_10977 or APT_5671 or APT_5410 or APT_10977 or APT_9106 | -
Phosphomannomutase | D-Mannose 1-phosphate <-> D-Mannose 6-phosphate | _c | 5.4.2.8 | APT_63 or APT_5399 or APT_3959 or APT_2237 or APT_3959 or APT_10705 or APT_8053 or APT_3959 or APT_2237 or APT_1457 or APT_8117 | -
Mannose-6-phosphate isomerase | D-Mannose 6-phosphate <-> D-Fructose 6-phosphate | _c | 5.3.1.8 | APT_2566 or APT_4129 | -
6 phosphofructo 2 kinase | ATP + D-Fructose 6-phosphate -> ADP + H+ + D Fructose 2 6 bisphosphate | _c | 2.7.1.105 | APT_10547 | -
Fructose 2 6 bisphosphate 2 phosphatase | H2O + D Fructose 2 6 bisphosphate -> D-Fructose 6-phosphate + Phosphate | _c | 3.1.3.46 | APT_4108 or APT_5822 or APT_23 | -
D-Fructose-2,6-bisphosphate 2-phosphohydrolase | H2O [_c] + D Fructose 2 6 bisphosphate [_c] -> Phosphate [_c] + Beta-D-Fructose 6-phosphate [_x] | several | 3.1.3.46 | APT_4108 or APT_5822 or APT_23 | -
Xylose reductase | H+ + NADPH + D-Xylose -> NADP+ + Xylitol | _c | 1.1.1.21, 1.1.1.307 | APT_7640 or APT_2842 or APT_5258 | -
Xylitol dehydrogenase  D xyulose forming | NAD+ + Xylitol -> H+ + NADH + D-Xylulose | _c | 1.1.1.14, 1.1.1.9 | APT_4768 or APT_2237 or APT_10705 or APT_4768 or APT_2237 or APT_4768 | -
Xylulokinase | ATP + D-Xylulose -> ADP + H+ + D-Xylulose 5-phosphate | _c | 2.7.1.17 | APT_7640 or APT_2842 or APT_5258 | -
formaldehyde transketolase | Formaldehyde + D-Xylulose 5-phosphate <-> Dihydroxyacetone + Glyceraldehyde 3-phosphate | _c | - | - | -
beta-D-Fructose 1,6-bisphosphate 1-phosphohydrolase | H2O [_c] + beta-D-Fructose 1,6-bisphosphate [_c] -> Phosphate [_c] + Beta-D-Fructose 6-phosphate [_x] | several | 3.1.3.11 | APT_4691 | -
beta-fructofuranosidase | H2O + sucrose-6-phosphate -> beta-D-fructose + alpha-D-glucose 6 phosphate | _c | 3.2.1.26 | APT_5956 or APT_8348 or APT_5956 | -
GTP:alpha-D-mannose-1-phosphate guanylyltransferase | GTP + H+ + D-Mannose 1-phosphate -> GDP-D-mannose + Diphosphate | _c | - | APT_4129 | -
3-O-alpha-D-galactosyl-1D-myo-inositol galactohydrolase, cytosol | H2O + 1-alpha-D-Galactosyl-myo-inositol -> D-Galactose + Myo-Inositol | _c | - | - | -
stachyose fructohydrolase | H2O + stc -> beta-D-fructose + mnt | _c | - | APT_5956 or APT_5956 | -
manninotriose galactohydrolase, cytosol | H2O + mnt -> D-Galactose + Melibiose | _c | - | APT_8373 or APT_8373 or APT_5763 | -
stachyose galactohydrolase, cytosol | H2O + stc -> D-Galactose + Raffinose | _c | - | APT_8373 or APT_8373 or APT_5763 | -
B-galactosidase, extracellular | H2O + Lactose -> D-Galactose + D-Glucose | _e | 3.2.1.108, 3.2.1.23 | - | -
Maltodextrin glucosidase (maltotriose) | H2O + Maltotriose -> D-Glucose + Maltose | _c | 3.2.1.20 | - | -
Alpha glucosidase | H2O + Maltose -> 2 D-Glucose | _c | 3.2.1.20 | APT_3751 or APT_2565 | -
Beta-glucoside kinase | ATP + H2O + Cellobiose -> ADP + D-Glucose 6-phosphate + D-Glucose + H+ | _c | - | - | -
Malate decarboxylating oxidoreductase (decarboxylating) | NAD+ [_c] + D-Malate [_x] -> CO2 [_c] + NADH [_c] + Pyruvate [_c] | several | 1.1.1.83 | - | -
Ketohexokinase (D-tagatose) | ATP + D-Tagatose -> ADP + H+ + D-Tagatose 6-phosphate | _c | - | - | -
Epimelibiose galactohydrolase | H2O [_c] + Epimelibiose [_x] -> D-Galactose [_c] + D-Mannose [_c] | several | 3.2.1.22 | - | -
Beta-fructofuranosidase | H2O + sucrose-6-phosphate -> D-Fructose + D-Glucose 6-phosphate | _c | 3.2.1.26 | - | -
Galactosylglycerol galactohydrolase | H2O [_c] + Galactosylglycerol [_x] -> D-Galactose [_c] + Glycerol [_c] | several | 3.2.1.22 | - | -
Melibiitol galactohydrolase | H2O [_c] + Melibiitol [_x] -> D-Galactose [_c] + D-Sorbitol [_c] | several | 3.2.1.22 | - | -
salicylate 1-monooxygenase | 2 H+ [_c] + NADH [_c] + O2 [_c] + Salicylate [_x] <-> CO2 [_c] + H2O [_c] + NAD+ [_c] + Catechol [_x] | several | - | - | -
3-phytase | H2O [_c] + Myo Inositol hexakisphosphate [_x] <-> Phosphate [_c] + 1D myo inositol 1 3 4 5 6 pentakisphosphate [_x] | several | - | - | -

Subsystem: Carbohydrate Metabolism